EMBL GEMs Erysipelothrix rhusiopathiae str Fujisawa: Amino acids and related molecules
Organism: Erysipelothrix rhusiopathiae str Fujisawa
3 reactions and 1 gene.
The model file names no subsystems; reactions are grouped by the subsystem or pathway that their identifiers have in BiGG, VMH, KEGG or MetaCyc, so a group may be only a fragment of its pathway.

reaction | equation | compartment | EC | gene rule | PMID
RHCYS: 5 deoxyribos 5 ylhomocysteinase | H2O + S-Ribosyl-L-homocysteine → L-Homocysteine + D-Ribose | cytosol | 4.4.1.21 | - | -
METSR_R1: L methionine R oxide reductase  trdrd | Reduced thioredoxin + L methionine R oxide → H2O + L-Methionine + Oxidized thioredoxin | cytosol | - | WP_013852606.1 | -
METSR_R2: L methionine R oxide  H2O2 | Hydrogen peroxide + L-Methionine → H2O + L methionine R oxide | cytosol | - | WP_013852606.1 | -